1302.83 (emmamglass/Bacterial_Pathogens_GENRE_Database): Drug metabolism - cytochrome P450
Organism: Streptococcus gordonii
4 reactions and 5 genes.
The model file names no subsystems; reactions are grouped by the subsystem or pathway that their identifiers have in BiGG, VMH, KEGG or MetaCyc, so a group may be only a fragment of its pathway.
Identifiers like bxe:Bxe_B2357 are KEGG genes, often of other species, which seem to stand in for this genome's matching genes.

reaction | equation | compartment | EC | gene rule | PMID
2-phenyl-1,3-propanediol monocarbamate:NAD+ oxidoreductase | 2-Phenyl-1,3-propanediol monocarbamate + NAD ⇌ 3-Carbamoyl-2-phenylpropionaldehyde + NADH + H+ | cytosol | 1.1.1.1 | bxe:Bxe_B2357 or sgo:SGO_1774 or sgo:SGO_0565 | -
4-hydroxy-5-phenyltetrahydro-1,3-oxazin-2-one:NAD+ oxidoreductase | 4-Hydroxy-5-phenyltetrahydro-1,3-oxazin-2-one + NAD → 5-Phenyl-1,3-oxazinane-2,4-dione + NADH + H+ | cytosol | 1.1.1.1 | bxe:Bxe_B2357 or sgo:SGO_1774 or sgo:SGO_0565 | -
alcophosphamide:NAD+ oxidoreductase | Aldophosphamide + NADH + H+ ⇌ Alcophosphamide + NAD | cytosol | 1.1.1.1 | bxe:Bxe_B2357 or sgo:SGO_1774 or sgo:SGO_0565 | -
4-Glutathionyl Cyclophosphamide Hydrolase | GSH + Aldophosphamide ⇌ 4-Glutathionyl cyclophosphamide + H2O | cytosol | 2.5.1.18 | sar:SAR0971 or sjp:SJA_C1-19860 | -

Genes: bxe:Bxe_B2357, sgo:SGO_1774, sgo:SGO_0565, sar:SAR0971, sjp:SJA_C1-19860